Cardiolipin Biosynthesis CL(i-14:0/18:2(9Z,11Z)/20:0/25:0) (PW244022)

Organism: Homo sapiens
Category: Metabolic

Summary:
Cardiolipin (CL) is an important component of the inner mitochondrial membrane where it constitutes about 20% of the total lipid composition. It is essential for the optimal function of numerous enzymes that are involved in mitochondrial energy metabolism (Wikipedia). Cardiolipin biosynthesis occurs mainly in the mitochondria, but there also exists an alternative synthesis route for CDP-diacylglycerol that takes place in the endoplasmic reticulum. This second route may supplement this pathway. All membrane-localized enzymes are coloured dark green in the image. First, dihydroxyacetone phosphate (or glycerone phosphate) from glycolysis is used by the cytosolic enzyme glycerol-3-phosphate dehydrogenase [NAD(+)] to synthesize sn-glycerol 3-phosphate. Second, the mitochondrial outer membrane enzyme glycerol-3-phosphate acyltransferase esterifies an acyl-group to the sn-1 position of sn-glycerol 3-phosphate to form 1-acyl-sn-glycerol 3-phosphate (lysophosphatidic acid or LPA). Third, the enzyme 1-acyl-sn-glycerol-3-phosphate acyltransferase converts LPA into phosphatidic acid (PA or 1,2-diacyl-sn-glycerol 3-phosphate) by esterifying an acyl-group to the sn-2 position of the glycerol backbone. PA is then transferred to the inner mitochondrial membrane to continue cardiolipin synthesis. Fourth, magnesium-dependent phosphatidate cytidylyltransferase catalyzes the conversion of PA into CDP-diacylglycerol. Fifth, CDP-diacylglycerol--glycerol-3-phosphate 3-phosphatidyltransferase synthesizes phosphatidylglycerophosphate (PGP). Sixth, phosphatidylglycerophosphatase and protein-tyrosine phosphatase dephosphorylates PGP to form phosphatidylglycerol (PG). Last, cardiolipin synthase catalyzes the synthesis of cardiolipin by transferring a phosphatidyl group from a second CDP-diacylglycerol to PG. It requires a divalent metal cation cofactor.

Reactions among these elements:
1. Dihydroxyacetone phosphate + NADH => Glycerol 3-phosphate + NAD; catalyst: Glycerol-3-phosphate dehydrogenase [NAD(+)], cytoplasmic (GPD1)
2. Isotetradecanoyl-CoA + Glycerol 3-phosphate => Coenzyme A + LysoPA(i-14:0/0:0); catalyst: Glycerol-3-phosphate acyltransferase (GPAM)

Proteins:
Glycerol-3-phosphate dehydrogenase [NAD(+)], cytoplasmic (GPD1, P21695); 1-Acyl-sn-glycerol-3-phosphate acyltransferase epsilon (AGPAT5, Q9NUQ2); Phosphatidate cytidylyltransferase 2 (CDS2, O95674); CDP-diacylglycerol--glycerol-3-phosphate 3-phosphatidyltransferase, mitochondrial (PGS1, Q32NB8); Phosphatidylglycerophosphatase and protein-tyrosine phosphatase 1 (PTPMT1, Q8WUK0); Cardiolipin synthase (CRLS1, Q9UJA2); Glycerol-3-phosphate acyltransferase

Genes in the diagram:
GPAM

Metabolites:
(9Z,11Z)-Octadecadienoyl-CoA; CDP-DG(20:0/25:0); CDP-DG(i-14:0/18:2(9Z,11Z)); Coenzyme A; Cytidine monophosphate; Cytidine triphosphate; Dihydroxyacetone phosphate; Glycerol 3-phosphate; Hydrogen Ion; Isotetradecanoyl-CoA; LysoPA(i-14:0/0:0); NAD; NADH; PG(16:0/16:0); Phosphate; Pyrophosphate; Water

References:
PMID 16678169, PMID 21173190, PMID 22409430, PMID 18238778, PMID 16460752